One subsystem of KBase model GCF_000832305.1, a genome-scale metabolic model of Cupriavidus basilensis: 15 reactions and 28 genes.
The model file names no subsystems; reactions are grouped by the subsystem or pathway that their identifiers have in BiGG, VMH, KEGG or MetaCyc, so a group may be only a fragment of its pathway.

reaction | equation | compartment | EC | gene rule | PMID
L-Tyrosine:2-oxoglutarate aminotransferase | 2-Oxoglutarate + L-Tyrosine ⇌ L-Glutamate + p-hydroxyphenylpyruvate | cytosol | 2.6.1.1, 2.6.1.5, 2.6.1.57 | (RR42_RS26015 and RR42_RS33140 and RR42_RS26625 and RR42_RS01590 and RR42_RS25980 and RR42_RS21340 and RR42_RS33805 and RR42_RS16470 and RR42_RS28185 and RR42_RS05770 and RR42_RS04985 and RR42_RS32165 and RR42_RS35305) or RR42_RS05990 or (RR42_RS18910 and RR42_RS04465) | -
4-Hydroxyphenylpyruvate:oxygen oxidoreductase (hydroxylating,decarboxylating) | O2 + p-hydroxyphenylpyruvate ⇌ CO2 + Homogentisate | cytosol | 1.13.11.27 | RR42_RS32440 and RR42_RS32485 and RR42_RS33500 | -
chorismate pyruvate-lyase (4-hydroxybenzoate-forming) | Chorismate → Pyruvate + 4-Hydroxybenzoate | cytosol | 4.1.3.40 | RR42_RS17665 | -
solanesyl-diphosphate:4-hydroxybenzoate nonaprenyltransferase | 4-Hydroxybenzoate + Solanesyl diphosphate ⇌ PPi + H+ + Nonaprenyl-4-hydroxybenzoate | cytosol | 2.5.1.39 | RR42_RS17365 | -
all-trans-octaprenyl-diphosphate:4-hydroxybenzoate 3-octaprenyltransferase | 4-Hydroxybenzoate + Farnesylfarnesylgeraniol → PPi + H+ + 3-Octaprenyl-4-hydroxybenzoate | cytosol | 2.5.1.-, 2.5.1.39 | RR42_RS17365 | -
3-octaprenyl-4-hydroxybenzoate carboxy-lyase | H+ + 3-Octaprenyl-4-hydroxybenzoate → CO2 + 2-Octaprenylphenol | cytosol | 4.1.1.- | (RR42_RS15590 and RR42_RS30205) or (RR42_RS18490 and RR42_RS30200) | -
rxn03394 | NADPH + O2 + H+ + 2-Octaprenylphenol → H2O + NADP + 2-Octaprenyl-6-hydroxyphenol | cytosol | 1.14.13.- | RR42_RS02415 | -
S-adenosyl-L-methionine:3-(all-trans-octaprenyl)benzene-1,2-diol 2-O-methyltransferase | S-Adenosyl-L-methionine + 2-Octaprenyl-6-hydroxyphenol ⇌ S-Adenosyl-homocysteine + H+ + 2-Octaprenyl-6-methoxyphenol | cytosol | 2.1.1.222 | RR42_RS04435 | -
3-demethylubiquinone-9 3-o-methyltransferase | S-Adenosyl-L-methionine + 2-Octaprenyl-3-methyl-5-hydroxy-6-methoxy-1,4-benzoquinone ⇌ S-Adenosyl-homocysteine + H+ + Ubiquinone-8 | cytosol | 2.1.1.64 | RR42_RS04435 | -
(1R,6R)-6-hydroxy-2-succinylcyclohexa-2,4-diene-1-carboxylate hydrolyase (2-succinylbenzoate-forming) | SHCHC → H2O + Succinylbenzoate | cytosol | 4.2.1.113 | - | -
O-Succinylbenzoate:CoA ligase (AMP-forming) | ATP + CoA + Succinylbenzoate → PPi + AMP + H+ + Succinylbenzoyl-CoA | cytosol | 6.2.1.26 | - | -
O-Succinylbenzoyl-CoA 1,4-dihydroxy-2-naphthoate-lyase | Succinylbenzoyl-CoA → CoA + 1-4-Dihydroxy-2-naphthoate | cytosol | 4.1.3.36 | - | -
Chorismate hydroxymutase | Chorismate → Isochorismate | cytosol | 5.4.4.2, 5.4.99.6 | - | -
rxn03397_c0 | S-Adenosyl-L-methionine + 2-Octaprenyl-6-methoxy-1,4-benzoquinone → S-Adenosyl-homocysteine + H+ + 2-Octaprenyl-3-methyl-6-methoxy-1,4-benzoquinone | cytosol | 2.1.1.201 | - | -
2-Octaprenyl-3-methyl-6-methoxy-1,4-benzoquinone ,NADPH2:oxygen oxidoreductase | NADPH + O2 + H+ + 2-Octaprenyl-3-methyl-6-methoxy-1,4-benzoquinone → H2O + NADP + 2-Octaprenyl-3-methyl-5-hydroxy-6-methoxy-1,4-benzoquinone | cytosol | 1.14.13.- | RR42_RS18360 | -

Subsystem: Ubiquinone and other terpenoid-quinone biosynthesis